Zeatin biosynthesis in Salmonella enterica subsp enterica serovar Montevideo str 556152
Subsystem of AGORA2 Salmonella enterica subsp enterica serovar Montevideo str 556152, a genome-scale metabolic model of Salmonella enterica subsp enterica serovar Montevideo str 556152, version 2.01. It holds 3 reactions and 3 genes.

- ATP + Dimethylallyl diphosphate + proton ⇌ Isopentenyladenosine-5-triphosphate + Diphosphate in the cytosol. 2-Isopentenyl-diphosphate:ATP delta2-isopentenyltransferase, encoded by SEEM6152_RS38320 or WP_000764711.1.
- O-Acetyl-L-serine + trans-Zeatin ⇌ Acetate + proton + Lupinate in the cytosol. O-Acetyl-L-serine acetate-lyase (adding N6-substituted adenine), encoded by WP_001109234.1.
- ADP + Dimethylallyl diphosphate + proton ⇌ Isopnetenyladenosine-5-diphosphate + Diphosphate in the cytosol. 2-Isopentenyl-diphosphate:ADP delta2-isopentenyltransferase, encoded by SEEM6152_RS38320 or WP_000764711.1.